Pathway: Protein export - Flavobacterium sp. YJ01
KEGG pathway fly03060
Organism: Flavobacterium sp. YJ01 (Prokaryotes > Bacteria > Bacteroidota > Flavobacterium)
Derived from the reference map by orthology, which does not show that the pathway is active here.
Only part of this genome's gene assignments is listed here.
Class: Genetic Information Processing > Folding, sorting and degradation

The protein export is the active transport of proteins from the cytoplasm to the exterior of the cell, or to the periplasmic compartment in Gram-negative bacteria. The sec dependent pathway is the general protein export system that transports newly synthesized proteins into or across the cell membrane. The translocation channel is formed from a conserved trimeric membrane protein complex, called the Sec61/SecY complex. The twin-arginine translocation (Tat) pathway is another protein transport system that transports folded proteins in bacteria, archaea, and chloroplasts. Many Tat systems comprise three functionally different membrane proteins, TatA, TatB, and TatC, but TatA and TatE seem to have overlapping functions, with TatA having by far the more important role.

## Genes
* ffs (P0R33_20385): signal recognition particle 4.5S RNA [K01983]
* secE (P0R33_08010): preprotein translocase subunit SecE [K03073]
* secG (P0R33_08650): preprotein translocase subunit SecG [K03075]
* secY (P0R33_15540): preprotein translocase subunit SecY [K03076]
* ftsY (P0R33_17595): fused signal recognition particle receptor [K03110]
* tatC (P0R33_15940): sec-independent protein translocase protein TatC [K03118]
* yajC (P0R33_05605): preprotein translocase subunit YajC [K03210]
* yidC (P0R33_04805): YidC/Oxa1 family membrane protein insertase [K03217]
* secDF (P0R33_05340): SecD/SecF fusion protein [K12257]
